Cyanoamino acid metabolism in Clostridium cellulolyticum (strain ATCC 35319 / DSM 5812 / JCM 6584 / H10)
Subsystem of Path2Models BMID000000140414, a genome-scale metabolic model of Clostridium cellulolyticum (strain ATCC 35319 / DSM 5812 / JCM 6584 / H10). It holds 8 reactions and 10 genes.
The model assigns no subsystems; reactions are grouped by the KEGG pathway of their KEGG reaction, so a group may be only a fragment of its pathway. Arrows are two-way because the pipeline did not curate directions.

- (6R)-5,10-methylenetetrahydrofolate + H2O + glycine ⇌ L-serine + (6S)-5,6,7,8-tetrahydrofolate in the intracellular. 5,10-Methylenetetrahydrofolate:glycine hydroxymethyltransferase (EC 2.1.2.1), encoded by Ccel_1680 or MetaCyc_GJET_656_MONOMER or MetaCyc_GJET_1717_MONOMER.
- H2O + linamarin ⇌ beta-D-glucose + 2-hydroxy-2-methylpropanenitrile in the intracellular. RXN-5341.c (EC 3.2.1.21), encoded by Ccel_0203 or Ccel_0374 or Ccel_1139 or Ccel_2454 or Ccel_3410.
- beta-D-glucose + (2R)-2-hydroxy-2-methylbutanenitrile ⇌ lotaustralin + H2O in the intracellular. RXN-9674.c (EC 3.2.1.21), encoded by Ccel_0203 or Ccel_0374 or Ccel_1139 or Ccel_2454 or Ccel_3410.
- H2O + dhurrin ⇌ beta-D-glucose + (S)-4-hydroxymandelonitrile in the intracellular. RXN-9588.c (EC 3.2.1.-, 3.2.1.21), encoded by Ccel_0203 or Ccel_0374 or Ccel_1139 or Ccel_2454 or Ccel_3410.
- H2O + (R)-amygdalin ⇌ (R)-prunasin + D-glucopyranose in the intracellular. amygdalin beta-glucosidase (EC 3.2.1.117, 3.2.1.21), encoded by Ccel_0203 or Ccel_0374 or Ccel_1139 or Ccel_2454 or Ccel_3410.
- H2O + (R)-prunasin ⇌ mandelonitrile + D-glucopyranose in the intracellular. (R)-Prunasin beta-D-glucohydrolase (EC 3.2.1.118, 3.2.1.21), encoded by Ccel_0203 or Ccel_0374 or Ccel_1139 or Ccel_2454 or Ccel_3410.
- H(+) + diphosphate(3-) + AMP + L-asparagine zwitterion ⇌ NH4(+) + ATP + L-aspartate(1-) in the intracellular. L-aspartate:ammonia ligase (AMP-forming) (EC 6.3.1.1, 6.3.5.4), encoded by Ccel_2575 or MetaCyc_GJET_2631_MONOMER.
- NH4(+) + L-aspartate(1-) ⇌ L-asparagine zwitterion + H2O in the intracellular. L-Asparagine amidohydrolase (EC 3.5.1.1, 3.5.1.38, 3.5.5.4), encoded by Ccel_2575.